Pathway: 2-Oxocarboxylic acid metabolism - Streptococcus acidominimus
KEGG pathway saco01210
Organism: Streptococcus acidominimus (Prokaryotes > Bacteria > Bacilli > Streptococcus)
Derived from the reference map by orthology, which does not show that the pathway is active here.
Class: Pathway map

2-Oxocarboxylic acids, also called 2-oxo acids and alpha-keto acids, are the most elementary set of metabolites that includes pyruvate (2-oxopropanoate), 2-oxobutanoate, oxaloacetate (2-oxosuccinate) and 2-oxoglutarate. This diagram illustrates the architecture of chain extension and modification reaction modules for 2-oxocarboxylic acids. The chain extension module RM001 is a tricarboxylic pathway where acetyl-CoA derived carbon is used to extend the chain length by one. The chain modification modules RM002 (including RM032) and RM033, together with a reductive amination step (RC00006 or RC00036), generate basic and branched-chain amino acids, respectively. The modification module RM030 is used in the biosynthesis of glucosinolates, a class of plant secondary metabolites, for conversion to oxime followed by addition of thio-glucose moiety. Furthermore, the chain extension from 2-oxoadipate to 2-oxosuberate is followed by coenzyme B biosynthesis in methonogenic archaea.

## Reactions
- Pyruvate => (S)-2-Acetolactate. (S)-2-Acetolactate + CO2 <=> 2 Pyruvate (R00226, EC 2.2.1.6). Catalysed by acetolactate synthase I/II/III large subunit: budB (SAME_00993).
- 3-Methyl-2-oxobutanoic acid <=> L-Valine. L-Valine + 2-Oxoglutarate <=> 3-Methyl-2-oxobutanoic acid + L-Glutamate (R01214, EC 2.6.1.42). Catalysed by branched-chain amino acid aminotransferase: bcaT (SAME_01316).
- 2-Oxobutanoate => (S)-2-Aceto-2-hydroxybutanoate. Pyruvate + 2-Oxobutanoate <=> (S)-2-Aceto-2-hydroxybutanoate + CO2 (R08648, EC 2.2.1.6). Catalysed by acetolactate synthase I/II/III large subunit: budB.
- (S)-3-Methyl-2-oxopentanoic acid <=> L-Isoleucine. L-Isoleucine + 2-Oxoglutarate <=> (S)-3-Methyl-2-oxopentanoic acid + L-Glutamate (R02199, EC 2.6.1.42). Catalysed by branched-chain amino acid aminotransferase: bcaT.
- L-Aspartate => 4-Phospho-L-aspartate. ATP + L-Aspartate <=> ADP + 4-Phospho-L-aspartate (R00480, EC 2.7.2.4). Catalysed by aspartate kinase: thrA (SAME_02086).
- 4-Phospho-L-aspartate => L-Aspartate 4-semialdehyde. L-Aspartate 4-semialdehyde + Orthophosphate + NADP+ <=> 4-Phospho-L-aspartate + NADPH + H+ (R02291, EC 1.2.1.11). Catalysed by aspartate-semialdehyde dehydrogenase: asd (SAME_01234).
- 2-Oxoglutarate <=> L-Glutamate. L-Alanine + 2-Oxoglutarate <=> Pyruvate + L-Glutamate (R00258, EC 2.6.1.2). Catalysed by alanine-synthesizing transaminase: aspC_2 (SAME_01995).
- 2-Oxoglutarate => Succinyl-CoA. 2-Oxoglutarate + CoA + NAD+ <=> Succinyl-CoA + CO2 + NADH + H+ (R08549, EC 1.2.1.105). Catalysed by dihydrolipoyl dehydrogenase: SAME_00170.
- 2-Oxoadipate => Glutaryl-CoA. 2-Oxoadipate + CoA + NAD+ <=> Glutaryl-CoA + CO2 + NADH + H+ (R01933, EC 1.2.1.-). Catalysed by dihydrolipoyl dehydrogenase: SAME_00170.
- Pyruvate => Acetyl-CoA. Pyruvate + CoA + NAD+ <=> Acetyl-CoA + CO2 + NADH + H+ (R00209, EC 1.2.1.104). Catalysed by pyruvate dehydrogenase E1 component subunit alpha: acoA (SAME_00167); pyruvate dehydrogenase E1 component subunit beta: acoB (SAME_00168); dihydrolipoyl dehydrogenase: SAME_00170; pyruvate dehydrogenase E2 component (dihydrolipoyllysine-residue acetyltransferase): acoC (SAME_00169).
- (S)-2-Acetolactate => (R)-Acetoin. (S)-2-Acetolactate <=> (R)-Acetoin + CO2 (R02948, EC 4.1.1.5). Catalysed by acetolactate decarboxylase: aldB (SAME_00994).
- 3-Methyl-2-oxobutanoic acid => 2-Methylpropanoyl-CoA. 3-Methyl-2-oxobutanoic acid + CoA + NAD+ <=> 2-Methylpropanoyl-CoA + CO2 + NADH + H+ (R01210, EC 1.2.1.25). Catalysed by dihydrolipoyl dehydrogenase: SAME_00170.
- 2-Oxobutanoate <=> (S)-2-Aminobutanoate. (S)-2-Aminobutanoate + 2-Oxoglutarate <=> 2-Oxobutanoate + L-Glutamate (R10991, EC 2.6.1.42). Catalysed by branched-chain amino acid aminotransferase: bcaT.
- (S)-3-Methyl-2-oxopentanoic acid => (S)-2-Methylbutanoyl-CoA. (S)-3-Methyl-2-oxopentanoic acid + CoA + NAD+ <=> (S)-2-Methylbutanoyl-CoA + CO2 + NADH + H+ (R03171, EC 1.2.1.25). Catalysed by dihydrolipoyl dehydrogenase: SAME_00170.
- 4-Methyl-2-oxopentanoate <=> L-Leucine. L-Leucine + 2-Oxoglutarate <=> 4-Methyl-2-oxopentanoate + L-Glutamate (R01090, EC 2.6.1.42). Catalysed by branched-chain amino acid aminotransferase: bcaT.
- 4-Methyl-2-oxopentanoate => 3-Methylbutanoyl-CoA. 4-Methyl-2-oxopentanoate + CoA + NAD+ <=> 3-Methylbutanoyl-CoA + CO2 + NADH + H+ (R01651, EC 1.2.1.25). Catalysed by dihydrolipoyl dehydrogenase: SAME_00170.
- Links 2-Oxo-5-methylthiopentanoic acid and Homomethionine. 2-Oxo-5-methylthiopentanoic acid + L-Amino acid <=> Homomethionine + 2-Oxo acid (R08622, EC 2.6.1.-). Catalysed by branched-chain amino acid aminotransferase: bcaT.
- Links 2-Oxo-6-methylthiohexanoic acid and Dihomomethionine. 2-Oxo-6-methylthiohexanoic acid + L-Amino acid <=> Dihomomethionine + 2-Oxo acid (R08626, EC 2.6.1.-). Catalysed by branched-chain amino acid aminotransferase: bcaT.

## Modules complete in this genome
- Pyruvate oxidation, pyruvate => acetyl-CoA (M00307)
